M_xanthus_V4_efflux_P_Yeast (BondonMickael/M_xanthus-E_coli-Predation): Terpenoid backbone biosynthesis
Organism: an organism or community that the file does not name
10 reactions and 8 genes.
The model file names no subsystems; reactions are grouped by the subsystem or pathway that their identifiers have in BiGG, VMH, KEGG or MetaCyc, so a group may be only a fragment of its pathway.

reaction | equation | compartment | EC | gene rule | PMID
(R)-Mevalonate:NADP+ oxidoreductase (CoA acylating) | CoA + Mevalonic acid + 2 NADP <-> 2 H+ + HMG-CoA + 2 NADPH | cytosol | 1.1.1.34 | MXAN_5020 | -
ATP:(R)-mevalonate 5-phosphotransferase | ATP + Mevalonic acid -> 5-phosphomevalonate + ADP + H+ | cytosol | 2.7.1.36 | MXAN_5019 | -
ATP:(R)-5-phosphomevalonate phosphotransferase | 5-phosphomevalonate + ATP + H+ -> 5-diphosphomevalonate + ADP | cytosol | 2.7.4.2 | MXAN_5017 | -
ATP:(R)-5-diphosphomevalonate carboxy-lyase (adding ATP; isopentenyl-diphosphate-forming) [c] | 5-diphosphomevalonate + ATP -> ADP + CO2 + Isopentenyldiphosphate + Phosphate | cytosol | 4.1.1.33 | MXAN_5018 | -
trans,trans-Farnesyl-diphosphate:isopentenyl-diphosphate farnesyltranstransferase [c] | Farnesyldiphosphate + Isopentenyldiphosphate -> Geranylgeranyl diphosphate + H+ + PPi | cytosol | 2.5.1.29 | MXAN_0894 and MXAN_4644 | -
Isopentenyl-diphosphate delta3-delta2-isomerase | Isopentenyldiphosphate <-> DMAPP | cytosol | 5.3.3.2 | MXAN_5021 | -
Dimethylallyl-diphosphate:isopentenyl-diphosphate | DMAPP + Isopentenyldiphosphate -> Geranyldiphosphate + H+ + PPi | cytosol | 2.5.1.1 | - | -
Geranyl-diphosphate:isopentenyl-diphosphate geranyltrans-transferase | Geranyldiphosphate + Isopentenyldiphosphate -> Farnesyldiphosphate + H+ + PPi | cytosol | 2.5.1.10 | MXAN_4644 | -
(2E,6E)-farnesyl-diphosphate:isopentenyl-diphosphate farnesyltranstransferase (adding 5 isopentenyl units) [c] | Farnesyldiphosphate + 5 Isopentenyldiphosphate -> 5 H+ + Farnesylfarnesylgeraniol + 5 PPi | cytosol | 2.5.1.90 | MXAN_3678 | -
PPTT | Isopentenyldiphosphate + pendp -> H+ + all-trans-Hexaprenyl diphosphate + PPi | cytosol | 2.5.1.-, 2.5.1.33 | MXAN_3678 | -